A KEGG organism pathway
Organism: Ochrobactrum sp. EEELCW01 (Prokaryotes > Bacteria > Alphaproteobacteria > Ochrobactrum)
Derived from the reference map by orthology, which does not show that the pathway is active here.
Only part of this genome's gene assignments is listed here.

[Reactions]
* di-trans,poly-cis-Undecaprenyl diphosphate => di-trans,poly-cis-Undecaprenyl phosphate. di-trans,poly-cis-Undecaprenyl diphosphate + H2O <=> di-trans,poly-cis-Undecaprenyl phosphate + Orthophosphate (R05627, EC 3.6.1.27). Catalysed by undecaprenyl-diphosphatase: GTN27_09655.

Name of this pathway: Teichoic acid biosynthesis - Ochrobactrum sp. EEELCW01
KEGG pathway ocl00552
Class: Metabolism > Glycan biosynthesis and metabolism
